Glutathione metabolism in Mycobacterium tuberculosis H37Rv
Subsystem of sMtb2.0 (guisantagui/thesisRepo), a genome-scale metabolic model of Mycobacterium tuberculosis H37Rv. It holds 3 reactions and 3 genes.

- 2 Glutathione + NADP+ <-> Glutathione disulfide + H+ + NADPH in the cytoplasm. MTR (EC 1.8.1.7), encoded by mtr.
- Pidolic acid + ATP + 2 Water <-> ADP + L-Glutamate + Orthophosphate in the cytoplasm. OPLA (EC 3.5.2.9), encoded by oplA.
- ATP + L-Cysteine + L-Glutamate <-> gamma-L-Glutamyl-L-cysteine + ADP + Orthophosphate in the cytoplasm. GSHA (EC 6.3.2.2), encoded by gshA.

Genes: mtr, oplA, gshA